Glycolysis / Gluconeogenesis in Enterococcus faecalis
Subsystem of Enterococcus_faecalis (ChildrenGutMicrobialGEMs), a genome-scale metabolic model of Enterococcus faecalis. It holds 18 reactions.

1. 2-Phospho-D-glycerate hydro-lyase, EC 4.2.1.11
   2-Phospho-D-glycerate <=> H2O + Phosphoenolpyruvate  (cytosol)
   KEGG R00658

2. ATP:pyruvate O2-phosphotransferase, EC 2.7.1.40
   ATP + Pyruvate <=> ADP + Phosphoenolpyruvate  (cytosol)
   KEGG R00200

3. Arbutin 6-phosphate glucohydrolase, EC 3.2.1.86
   H2O + Arbutin-6P => beta-D-Glucose 6-phosphate + Quinol  (cytosol)
   KEGG R05133

4. beta-D-Glucose 6-phosphate ketol-isomerase, EC 5.3.1.9
   beta-D-Glucose 6-phosphate <=> D-fructose-6-phosphate  (cytosol)
   KEGG R03321

5. ATP:D-glucose 6-phosphotransferase, EC 2.7.1.1
   ATP + beta-D-Glucose <=> ADP + beta-D-Glucose 6-phosphate  (cytosol)
   KEGG R01600

6. alpha-D-Glucose 6-phosphate ketol-isomerase, EC 5.1.3.15
   D-glucose-6-phosphate <=> beta-D-Glucose 6-phosphate  (cytosol)
   KEGG R02739

7. alpha-D-Glucose 1-epimerase, EC 5.1.3.3
   D-Glucose <=> beta-D-Glucose  (cytosol)
   KEGG R01602

8. (S)-Lactate:NAD+ oxidoreductase, EC 1.1.1.27
   NAD + L-Lactate <=> H+ + NADH + Pyruvate  (cytosol)
   KEGG R00703

9. pyruvate:thiamin diphosphate acetaldehydetransferase, EC 1.2.4.1
   H+ + Pyruvate + TPP => CO2 + 2-Hydroxyethyl-ThPP  (cytosol)
   KEGG R00014

10. 2-(alpha-Hydroxyethyl)thiamine diphosphate:lipoamide, EC 1.2.4.1
   Lipoamide + 2-Hydroxyethyl-ThPP <=> TPP + S-Acetyldihydrolipoamide  (cytosol)
   KEGG R03270

11. acetyl-CoA:enzyme N6-(dihydrolipoyl)lysine S-acetyltransferase, EC 2.3.1.12
   Acetyl-CoA + Dihydrolipoamide <=> CoA + S-Acetyldihydrolipoamide  (cytosol)
   KEGG R02569

12. Ethanol:NAD+ oxidoreductase, EC 1.1.1.1
   NAD + Ethanol <=> H+ + NADH + Acetaldehyde  (cytosol)
   KEGG R00754

13. Salicin 6-phosphate glucohydrolase, EC 3.2.1.86
   H2O + Salicin-6P => beta-D-Glucose 6-phosphate + Saligenin  (cytosol)
   KEGG R05134

14. 2-Phospho-D-glycerate 2,3-phosphomutase, EC 5.4.2.1
   2-Phospho-D-glycerate <=> 3-Phosphoglycerate  (cytosol)
   KEGG R01518

15. ATP:3-phospho-D-glycerate 1-phosphotransferase, EC 2.7.2.3
   H+ + ATP + 3-Phosphoglycerate <=> ADP + 1,3-Bisphospho-D-glycerate  (cytosol)
   KEGG R01512

16. D-Glyceraldehyde-3-phosphate:NAD+ oxidoreductase(phosphorylating), EC 1.2.1.12
   Phosphate + NAD + Glyceraldehyde3-phosphate <=> NADH + 1,3-Bisphospho-D-glycerate  (cytosol)
   KEGG R01061

17. D-glyceraldehyde-3-phosphate:ferredoxin oxidoreductase, EC 1.2.7.5
   3 H+ + 3-Phosphoglycerate + 2 Reducedferredoxin => H2O + Glyceraldehyde3-phosphate + 2 Oxidizedferredoxin  (cytosol)
   Genes: unknown gene
   KEGG R07159

18. D-Glyceraldehyde-3-phosphate ketol-isomerase, EC 5.3.1.1
   Glyceraldehyde3-phosphate <=> Glycerone-phosphate  (cytosol)
   KEGG R01015